One subsystem of AGORA2 Enterococcus faecalis RC73, a genome-scale metabolic model of Enterococcus faecalis RC73, version 2.01: 6 reactions and 7 genes.

1. L-arabinitol:NADP oxidoreductase, EC 1.1.1.21
   L-arabinitol + NADP+ <-> L-arabinose + H+ + NADPH  (cytosol)
   Genes: UOE_RS12650 or UOE_RS09660

2. D-mannonate hydrolyase, EC 4.2.1.8
   D-Mannonate -> 2-Dehydro-3-deoxy-D-gluconate + H2O  (cytosol)
   Genes: UOE_RS05740

3. 2-dehydro-3-deoxygluconokinase, EC 2.7.1.178, 2.7.1.45
   2-Dehydro-3-deoxy-D-gluconate + ATP -> 2-Dehydro-3-deoxy-D-gluconate 6-phosphate + ADP + H+  (cytosol)
   Genes: UOE_RS08750

4. L-ribulose-5-phosphate 3-epimerase, EC 5.1.3.22, 5.-.-.-
   L-Ribulose 5-phosphate <-> L-Xylulose 5-phosphate  (cytosol)
   Genes: 1158678.3.2820_38.peg

5. L-ribulose-phosphate 4-epimerase, EC 5.1.3.4
   L-Ribulose 5-phosphate <-> D-xylulose 5-phosphate(2-)  (cytosol)
   Genes: UOE_RS12620

6. Rhamnulokinase, EC 2.7.1.5
   ATP + L-xylulose <-> ADP + H+ + L-Xylulose 1-phosphate  (cytosol)
   Genes: UOE_RS08790

Genes: UOE_RS12650, UOE_RS09660, UOE_RS08750, UOE_RS05740, 1158678.3.2820_38.peg, UOE_RS12620, UOE_RS08790

Subsystem: Pentose and glucuronate interconversions